A KEGG organism pathway
Organism: Picosynechococcus sp. PCC 7002 (Prokaryotes > Bacteria > Cyanobacteriota > Picosynechococcus) (part 3 of 3)
Derived from the reference map by orthology, which does not show that the pathway is active here.

Further reactions
  Ammonia <=> L-Glutamine. L-Glutamine + H2O <=> L-Glutamate + Ammonia (R00256, EC 3.5.1.2, 6.3.5.5). Catalysed by carbamoyl-phosphate synthase large subunit: carB; carbamoyl-phosphate synthase small subunit: carA; phosphoribosylformylglycinamidine synthase subunit PurQ / glutaminase: purQ (SYNPCC7002_A1545).
  L-Proline <=> (S)-1-Pyrroline-5-carboxylate. L-Proline + NAD+ <=> (S)-1-Pyrroline-5-carboxylate + NADH + H+ (R01248, EC 1.5.1.2). Catalysed by pyrroline-5-carboxylate reductase: proC (SYNPCC7002_A1919).
  L-Proline <=> (S)-1-Pyrroline-5-carboxylate. L-Proline + NADP+ <=> (S)-1-Pyrroline-5-carboxylate + NADPH + H+ (R01251, EC 1.5.1.2). Catalysed by pyrroline-5-carboxylate reductase: proC.
  L-Proline <=> (S)-1-Pyrroline-5-carboxylate. L-Proline + Quinone <=> (S)-1-Pyrroline-5-carboxylate + Hydroquinone (R01253, EC 1.5.5.2). Catalysed by RHH-type transcriptional regulator, proline utilization regulon repressor / proline dehydrogenase / delta 1-pyrroline-5-carboxylate dehydrogenase: putA (SYNPCC7002_A1071).
  Links Triacylglycerol and 1,2-Diacyl-sn-glycerol. Triacylglycerol + H2O <=> 1,2-Diacyl-sn-glycerol + Fatty acid (R02250, EC 3.1.1.3). Catalysed by triacylglycerol lipase: SYNPCC7002_A1441.
  Phosphatidate <=> CDP-diacylglycerol. CTP + Phosphatidate <=> Diphosphate + CDP-diacylglycerol (R01799, EC 2.7.7.41). Catalysed by phosphatidate cytidylyltransferase: cdsA (SYNPCC7002_A2479).
  Phosphatidate <=> 1-Acyl-sn-glycerol 3-phosphate. Phosphatidate + CoA <=> 1-Acyl-sn-glycerol 3-phosphate + Acyl-CoA (R02241, EC 2.3.1.51). Catalysed by 1-acyl-sn-glycerol-3-phosphate acyltransferase: plsC (SYNPCC7002_A2396).
  1,2-Diacyl-sn-glycerol <=> Phosphatidate. ATP + 1,2-Diacyl-sn-glycerol <=> ADP + Phosphatidate (R02240, EC 2.7.1.107). Catalysed by diacylglycerol kinase (ATP): dgk (SYNPCC7002_A1763).
  Links Triacylglycerol and 1,2-Diacyl-sn-glycerol. Triacylglycerol + CoA <=> 1,2-Diacyl-sn-glycerol + Acyl-CoA (R02251, EC 2.3.1.20). Catalysed by diacylglycerol/phytol O-acyltransferase: plsC (SYNPCC7002_A0918).
  Links 1,2-Diacyl-sn-glycerol and Sulfoquinovosyldiacylglycerol. UDP-6-sulfoquinovose + 1,2-Diacyl-sn-glycerol <=> Sulfoquinovosyldiacylglycerol + UDP (R06867). Catalysed by sulfoquinovosyltransferase: rfaG (SYNPCC7002_A2474).
  ADP <=> ATP. ATP + NDP <=> ADP + Nucleoside triphosphate (R00331, EC 2.7.4.6). Catalysed by nucleoside-diphosphate kinase: ndk (SYNPCC7002_A0814).
  L-Glutamate 5-semialdehyde <=> L-Glutamyl 5-phosphate. L-Glutamate 5-semialdehyde + Orthophosphate + NADP+ <=> L-Glutamyl 5-phosphate + NADPH + H+ (R03313, EC 1.2.1.41). Catalysed by glutamate-5-semialdehyde dehydrogenase: SYNPCC7002_A0583, proA (SYNPCC7002_A2614).
  N-Acetyl-L-glutamate 5-semialdehyde <=> N-Acetyl-L-glutamate 5-phosphate. N-Acetyl-L-glutamate 5-semialdehyde + Orthophosphate + NADP+ <=> N-Acetyl-L-glutamate 5-phosphate + NADPH + H+ (R03443, EC 1.2.1.38). Catalysed by N-acetyl-gamma-glutamyl-phosphate reductase: argC (SYNPCC7002_A2102).
  S-Adenosylmethioninamine + Putrescine <=> Spermidine. S-Adenosylmethioninamine + Putrescine <=> 5'-Methylthioadenosine + Spermidine (R01920, EC 2.5.1.16). Catalysed by spermidine synthase: speE (SYNPCC7002_A2283).
  L-Ornithine <=> L-Proline. L-Ornithine <=> L-Proline + Ammonia (R00671, EC 4.3.1.12). Catalysed by arginine dihydrolase / ornithine cyclodeaminase: SYNPCC7002_A0271.
  sn-Glycerol 3-phosphate <=> Glycerone phosphate. sn-Glycerol 3-phosphate + NAD+ <=> Glycerone phosphate + NADH + H+ (R00842, EC 1.1.1.94). Catalysed by glycerol-3-phosphate dehydrogenase (NAD(P)+): gpsA (SYNPCC7002_A2853).
  sn-Glycerol 3-phosphate <=> Glycerone phosphate. sn-Glycerol 3-phosphate + NADP+ <=> Glycerone phosphate + NADPH + H+ (R00844, EC 1.1.1.94). Catalysed by glycerol-3-phosphate dehydrogenase (NAD(P)+): gpsA.
  sn-Glycerol 3-phosphate <=> Glycerone phosphate. sn-Glycerol 3-phosphate + FAD <=> Glycerone phosphate + FADH2 (R00848, EC 1.1.5.3). Catalysed by glycerol-3-phosphate dehydrogenase: glpD (SYNPCC7002_A2852).
  sn-Glycerol 3-phosphate <=> 1-Acyl-sn-glycerol 3-phosphate. Acyl phosphate + sn-Glycerol 3-phosphate <=> 1-Acyl-sn-glycerol 3-phosphate + Orthophosphate (R12241, EC 2.3.1.275). Catalysed by acyl phosphate:glycerol-3-phosphate acyltransferase: SYNPCC7002_A1010.
  D-Ribulose 5-phosphate <=> D-Xylulose 5-phosphate (R01529, EC 5.1.3.1). Catalysed by ribulose-phosphate 3-epimerase: rpe (SYNPCC7002_A0324).
  2-Polyprenyl-6-methoxyphenol <=> 2-Polyprenyl-6-methoxy-1,4-benzoquinone. 2-Polyprenyl-6-methoxyphenol + Oxygen <=> 2-Polyprenyl-6-methoxy-1,4-benzoquinone + H2O (R08773, EC 1.14.13.-). Catalysed by 2-octaprenyl-6-methoxyphenol hydroxylase: ubiH.
  D-Fructose 6-phosphate <=> D-Fructose 1,6-bisphosphate. ATP + D-Fructose 6-phosphate <=> ADP + D-Fructose 1,6-bisphosphate (R00756, EC 2.7.1.11). Catalysed by ATP-dependent phosphofructokinase / diphosphate-dependent phosphofructokinase: pfkA (SYNPCC7002_A0162).
  D-Fructose 1,6-bisphosphate <=> Glycerone phosphate + D-Glyceraldehyde 3-phosphate (R01068, EC 4.1.2.13). Catalysed by fructose-bisphosphate aldolase, class II: fba (SYNPCC7002_A1352); fructose-bisphosphate aldolase, class I: fbaB (SYNPCC7002_A0010).
  D-Glyceraldehyde 3-phosphate <=> Glycerone phosphate (R01015, EC 5.3.1.1). Catalysed by triosephosphate isomerase (TIM): tpiA (SYNPCC7002_A0595).
  D-Glyceraldehyde 3-phosphate <=> 3-Phospho-D-glyceroyl phosphate. D-Glyceraldehyde 3-phosphate + Orthophosphate + NAD+ <=> 3-Phospho-D-glyceroyl phosphate + NADH + H+ (R01061, EC 1.2.1.12, 1.2.1.59). Catalysed by glyceraldehyde 3-phosphate dehydrogenase (phosphorylating): gap (SYNPCC7002_A2697); glyceraldehyde-3-phosphate dehydrogenase (NAD(P)+) (phosphorylating): gap (SYNPCC7002_A0106).
  D-Glyceraldehyde 3-phosphate <=> 3-Phospho-D-glyceroyl phosphate. D-Glyceraldehyde 3-phosphate + Orthophosphate + NADP+ <=> 3-Phospho-D-glyceroyl phosphate + NADPH + H+ (R01063, EC 1.2.1.59). Catalysed by glyceraldehyde-3-phosphate dehydrogenase (NAD(P)+) (phosphorylating): gap.
  D-Glyceraldehyde 3-phosphate + D-Fructose 6-phosphate <=> D-Erythrose 4-phosphate + D-Xylulose 5-phosphate. D-Fructose 6-phosphate + D-Glyceraldehyde 3-phosphate <=> D-Erythrose 4-phosphate + D-Xylulose 5-phosphate (R01067, EC 2.2.1.1). Catalysed by transketolase: tkt (SYNPCC7002_A1022).
  D-Glyceraldehyde 3-phosphate + Sedoheptulose 7-phosphate <=> D-Xylulose 5-phosphate + D-Ribose 5-phosphate. Sedoheptulose 7-phosphate + D-Glyceraldehyde 3-phosphate <=> D-Ribose 5-phosphate + D-Xylulose 5-phosphate (R01641, EC 2.2.1.1). Catalysed by transketolase: tkt.
  D-Ribose 5-phosphate <=> 5-Phospho-alpha-D-ribose 1-diphosphate. ATP + D-Ribose 5-phosphate <=> AMP + 5-Phospho-alpha-D-ribose 1-diphosphate (R01049, EC 2.7.6.1). Catalysed by ribose-phosphate pyrophosphokinase: prs (SYNPCC7002_A2726).
  D-Ribose 5-phosphate <=> D-Ribulose 5-phosphate (R01056, EC 5.3.1.6). Catalysed by ribose 5-phosphate isomerase A: rpiA (SYNPCC7002_A1269).
  D-Glyceraldehyde 3-phosphate + Sedoheptulose 7-phosphate <=> D-Erythrose 4-phosphate + D-Fructose 6-phosphate. Sedoheptulose 7-phosphate + D-Glyceraldehyde 3-phosphate <=> D-Erythrose 4-phosphate + D-Fructose 6-phosphate (R08575, EC 2.2.1.2). Catalysed by transaldolase: tal (SYNPCC7002_A1460), talC (SYNPCC7002_A2558).
  D-Fructose 6-phosphate <=> D-Fructose 1,6-bisphosphate. D-Fructose 1,6-bisphosphate + H2O <=> D-Fructose 6-phosphate + Orthophosphate (R00762, EC 3.1.3.11). Catalysed by fructose-1,6-bisphosphatase I: fbp (SYNPCC7002_A0329); fructose-1,6-bisphosphatase II / sedoheptulose-1,7-bisphosphatase: SYNPCC7002_A1301.
  D-Fructose 6-phosphate <=> D-Fructose 1,6-bisphosphate. Diphosphate + D-Fructose 6-phosphate <=> Orthophosphate + D-Fructose 1,6-bisphosphate (R00764, EC 2.7.1.90). Catalysed by ATP-dependent phosphofructokinase / diphosphate-dependent phosphofructokinase: pfkA.
  2-Oxoadipate <=> Glutaryl-CoA. 2-Oxoadipate + CoA + NAD+ <=> Glutaryl-CoA + CO2 + NADH + H+ (R01933, EC 1.2.1.-). Catalysed by dihydrolipoyl dehydrogenase: ipdA.
  Indole <=> L-Tryptophan. L-Serine + Indole <=> L-Tryptophan + H2O (R00674, EC 4.2.1.20). Catalysed by tryptophan synthase alpha chain: trpA; tryptophan synthase beta chain: trpB.
  S-Adenosyl-L-methionine <=> S-Adenosylmethioninamine. S-Adenosyl-L-methionine + H+ <=> S-Adenosylmethioninamine + CO2 (R00178, EC 4.1.1.50). Catalysed by S-adenosylmethionine decarboxylase: speH (SYNPCC7002_A0430).
  L-Arginine <=> Agmatine. L-Arginine <=> Agmatine + CO2 (R00566, EC 4.1.1.19). Catalysed by arginine decarboxylase: speA (SYNPCC7002_A1808).
  Agmatine <=> Putrescine. Agmatine + H2O <=> Putrescine + Urea (R01157, EC 3.5.3.11). Catalysed by agmatinase: speB (SYNPCC7002_A1109), SYNPCC7002_A1751.
  N1-(3-Aminopropyl)agmatine <=> Spermidine. N1-(3-Aminopropyl)agmatine + H2O <=> Spermidine + Urea (R10347, EC 3.5.3.24). Catalysed by N1-aminopropylagmatine ureohydrolase: speB.
  Isocitrate <=> Oxalosuccinate. Isocitrate + NADP+ <=> Oxalosuccinate + NADPH + H+ (R01899, EC 1.1.1.42). Catalysed by isocitrate dehydrogenase: icd (SYNPCC7002_A0838).
  Oxalosuccinate <=> 2-Oxoglutarate. Oxalosuccinate <=> 2-Oxoglutarate + CO2 (R00268, EC 1.1.1.42). Catalysed by isocitrate dehydrogenase: icd.
  alpha-D-Glucose 6-phosphate <=> beta-D-Glucose 6-phosphate (R02739, EC 5.1.3.15, 5.3.1.9). Catalysed by glucose-6-phosphate 1-epimerase: SYNPCC7002_A0452; glucose-6-phosphate isomerase: pgi (SYNPCC7002_A0964).
  beta-D-Glucose 6-phosphate <=> D-Glucono-1,5-lactone 6-phosphate. beta-D-Glucose 6-phosphate + NADP+ <=> D-Glucono-1,5-lactone 6-phosphate + NADPH + H+ (R02736, EC 1.1.1.363, 1.1.1.49). Catalysed by glucose-6-phosphate 1-dehydrogenase: zwf (SYNPCC7002_A1459).
  D-Glucono-1,5-lactone 6-phosphate <=> 6-Phospho-D-gluconate. D-Glucono-1,5-lactone 6-phosphate + H2O <=> 6-Phospho-D-gluconate (R02035, EC 3.1.1.31). Catalysed by 6-phosphogluconolactonase: pgl (SYNPCC7002_A0928).
  6-Phospho-D-gluconate <=> D-Ribulose 5-phosphate. 6-Phospho-D-gluconate + NADP+ <=> D-Ribulose 5-phosphate + CO2 + NADPH + H+ (R01528, EC 1.1.1.44). Catalysed by 6-phosphogluconate dehydrogenase: gnd (SYNPCC7002_A0221).
  6-Phospho-D-gluconate <=> D-Ribulose 5-phosphate. 6-Phospho-D-gluconate + NAD+ <=> D-Ribulose 5-phosphate + CO2 + NADH + H+ (R10221, EC 1.1.1.343). Catalysed by 6-phosphogluconate dehydrogenase: gnd.
  beta-D-Glucose 6-phosphate <=> D-Glucono-1,5-lactone 6-phosphate. beta-D-Glucose 6-phosphate + NAD+ <=> D-Glucono-1,5-lactone 6-phosphate + NADH + H+ (R10907, EC 1.1.1.363). Catalysed by glucose-6-phosphate 1-dehydrogenase: zwf.
  alpha-D-Glucose 6-phosphate <=> beta-D-Fructose 6-phosphate (R02740, EC 5.3.1.9). Catalysed by glucose-6-phosphate isomerase: pgi.
  alpha-D-Glucose 6-phosphate <=> D-Fructose 6-phosphate (R13199, EC 5.3.1.9). Catalysed by glucose-6-phosphate isomerase: pgi.
  D-Glucose 6-phosphate <=> D-Glucose. ATP + D-Glucose <=> ADP + D-Glucose 6-phosphate (R00299, EC 2.7.1.2). Catalysed by glucokinase: glk (SYNPCC7002_A2438).
  D-Glucose 6-phosphate <=> D-Fructose 6-phosphate (R00771, EC 5.3.1.9). Catalysed by glucose-6-phosphate isomerase: pgi.
  1D-myo-Inositol 3-phosphate <=> myo-Inositol. 1D-myo-Inositol 3-phosphate + H2O <=> myo-Inositol + Orthophosphate (R01187, EC 3.1.3.25). Catalysed by myo-inositol-1(or 4)-monophosphatase: SYNPCC7002_A0623, SYNPCC7002_A0706.
  Starch <=> D-Glucose 1-phosphate. Starch + Orthophosphate <=> Amylose + D-Glucose 1-phosphate (R02111, EC 2.4.1.1). Catalysed by glycogen phosphorylase: glgP (SYNPCC7002_A0481), SYNPCC7002_A2139; 4-alpha-glucanotransferase: malQ (SYNPCC7002_A0330).
  Succinate <=> Succinyl-CoA. ATP + Succinate + CoA <=> ADP + Orthophosphate + Succinyl-CoA (R00405, EC 6.2.1.5). Catalysed by succinyl-CoA synthetase alpha subunit: sucD (SYNPCC7002_A0890); succinyl-CoA synthetase beta subunit: sucC (SYNPCC7002_A0891).
  Succinate <=> Fumarate. Quinone + Succinate <=> Hydroquinone + Fumarate (R02164, EC 1.3.5.1). Catalysed by succinate dehydrogenase flavoprotein subunit: frdA (SYNPCC7002_A2569); succinate dehydrogenase iron-sulfur subunit: sdhB (SYNPCC7002_A1094); succinate dehydrogenase cytochrome b subunit: hdrB (SYNPCC7002_A0835).
  L-Threonine <=> 2-Oxobutanoate. L-Threonine <=> 2-Oxobutanoate + Ammonia (R00996, EC 4.3.1.19). Catalysed by threonine dehydratase: ilvA.
  gamma-Carotene <=> Chlorobactene. gamma-Carotene + 2 Acceptor <=> Chlorobactene + 2 Reduced acceptor (R07541, EC 1.3.99.39). Catalysed by carotenoid phi-ring synthase / carotenoid chi-ring synthase: crtU (SYNPCC7002_A1248).
  (2'S)-Deoxymyxol 2'-alpha-L-fucoside <=> (3R,2'S)-Myxol 2'-alpha-L-fucoside (R07556, EC 1.14.13.-). Catalysed by beta-carotene hydroxylase: crtR.
  (3R,2'S)-Myxol 2'-alpha-L-fucoside <=> (3S,2'S)-4-Ketomyxol 2'-alpha-L-fucoside. (3R,2'S)-Myxol 2'-alpha-L-fucoside + 2 Reduced acceptor + 2 Oxygen <=> (3S,2'S)-4-Ketomyxol 2'-alpha-L-fucoside + 2 Acceptor + 3 H2O (R07557, EC 1.14.99.64). Catalysed by beta-carotene/zeaxanthin 4-ketolase: crtW.
  Geranyl diphosphate <=> all-trans-Nonaprenyl diphosphate. Geranyl diphosphate + 7 Isopentenyl diphosphate <=> all-trans-Nonaprenyl diphosphate + 7 Diphosphate (R09250, EC 2.5.1.84). Catalysed by all-trans-nonaprenyl-diphosphate synthase: sdsA.
  Links Echinenone and 3'-Hydroxyechinenone. Echinenone + 2 Reduced ferredoxin + H+ + Oxygen <=> 3'-Hydroxyechinenone + 2 Oxidized ferredoxin + H2O (R07561, EC 1.14.13.-). Catalysed by beta-carotene hydroxylase: crtR.
  Links 3'-Hydroxyechinenone and Phoenicoxanthin. 3'-Hydroxyechinenone + 2 Reduced acceptor + 2 Oxygen <=> Phoenicoxanthin + 2 Acceptor + 3 H2O (R07566, EC 1.14.99.64). Catalysed by beta-carotene/zeaxanthin 4-ketolase: crtW.
  Adonixanthin <=> Astaxanthin. Adonixanthin + 2 Reduced acceptor + 2 Oxygen <=> Astaxanthin + 2 Acceptor + 3 H2O (R07573, EC 1.14.99.64). Catalysed by beta-carotene/zeaxanthin 4-ketolase: crtW.
  3-Hydroxyechinenone <=> Phoenicoxanthin. 3-Hydroxyechinenone + 2 Reduced acceptor + 2 Oxygen <=> Phoenicoxanthin + 2 Acceptor + 3 H2O (R07567, EC 1.14.99.63). Catalysed by beta-carotene/zeaxanthin 4-ketolase: crtW.
  Zeaxanthin <=> Adonixanthin. Zeaxanthin + 2 Reduced acceptor + 2 Oxygen <=> Adonixanthin + 2 Acceptor + 3 H2O (R07571, EC 1.14.99.64). Catalysed by beta-carotene/zeaxanthin 4-ketolase: crtW.
  Links beta-Cryptoxanthin and 3'-Hydroxyechinenone. beta-Cryptoxanthin + 2 Reduced acceptor + 2 Oxygen <=> 3'-Hydroxyechinenone + 2 Acceptor + 3 H2O (R07564, EC 1.14.99.63). Catalysed by beta-carotene/zeaxanthin 4-ketolase: crtW.
  beta-Cryptoxanthin <=> 3-Hydroxyechinenone. beta-Cryptoxanthin + 2 Reduced acceptor + 2 Oxygen <=> 3-Hydroxyechinenone + 2 Acceptor + 3 H2O (R07565, EC 1.14.99.64). Catalysed by beta-carotene/zeaxanthin 4-ketolase: crtW.
  Penicillin <=> Penicilloic acid. Penicillin + H2O <=> Penicilloic acid (R06363, EC 3.5.2.6). Catalysed by beta-lactamase class A: SYNPCC7002_A1262.
  Fe-coproporphyrin III <=> Coproporphyrin III. Fe-coproporphyrin III + 2 H+ <=> Coproporphyrin III + Fe2+ (R11329, EC 4.99.1.9). Catalysed by protoporphyrin/coproporphyrin ferrochelatase: hemH.
  Aminofructose 6-phosphate <=> Iminoerythrose 4-phosphate. Aminofructose 6-phosphate + D-Ribose 5-phosphate <=> Iminoerythrose 4-phosphate + Sedoheptulose 7-phosphate (R06590, EC 2.2.1.1). Catalysed by transketolase: tkt.
  AMP <=> ADP. ATP + AMP <=> 2 ADP (R00127, EC 2.7.4.3). Catalysed by adenylate kinase: adk (SYNPCC7002_A1046).
  IMP <=> 1-(5'-Phosphoribosyl)-5-formamido-4-imidazolecarboxamide. IMP + H2O <=> 1-(5'-Phosphoribosyl)-5-formamido-4-imidazolecarboxamide (R01127, EC 3.5.4.10). Catalysed by phosphoribosylaminoimidazolecarboxamide formyltransferase / IMP cyclohydrolase: purH (SYNPCC7002_A1691).
  IMP <=> Xanthosine 5'-phosphate. IMP + NAD+ + H2O <=> Xanthosine 5'-phosphate + NADH + H+ (R01130, EC 1.1.1.205). Catalysed by IMP dehydrogenase: SYNPCC7002_A0266.
  Xanthosine 5'-phosphate <=> Xanthosine. Xanthosine 5'-phosphate + H2O <=> Xanthosine + Orthophosphate (R02719, EC 3.1.3.5). Catalysed by 5'/3'-nucleotidase: surE (SYNPCC7002_A0492), surE (SYNPCC7002_A1437).
  L-Asparagine <=> L-Aspartate. L-Asparagine + H2O <=> L-Aspartate + Ammonia (R00485, EC 3.5.1.1). Catalysed by L-asparaginase: SYNPCC7002_A1090; L-asparaginase / beta-aspartyl-peptidase: SYNPCC7002_A0824.
  Sulfate <=> Adenylyl sulfate. ATP + Sulfate <=> Diphosphate + Adenylyl sulfate (R00529, EC 2.7.7.4). Catalysed by sulfate adenylyltransferase: sat (SYNPCC7002_A1344).
  Ethanol <=> Acetaldehyde. Ethanol + NAD+ <=> Acetaldehyde + NADH + H+ (R00754, EC 1.1.1.1). Catalysed by S-(hydroxymethyl)glutathione dehydrogenase / alcohol dehydrogenase: SYNPCC7002_A0868.
  5-Phosphoribosylamine <=> 5-Phospho-alpha-D-ribose 1-diphosphate. 5-Phosphoribosylamine + Diphosphate + L-Glutamate <=> L-Glutamine + 5-Phospho-alpha-D-ribose 1-diphosphate + H2O (R01072, EC 2.4.2.14). Catalysed by amidophosphoribosyltransferase: purF (SYNPCC7002_A0550).
  L-Leucine <=> 4-Methyl-2-oxopentanoate. L-Leucine + 2-Oxoglutarate <=> 4-Methyl-2-oxopentanoate + L-Glutamate (R01090, EC 2.6.1.42). Catalysed by branched-chain amino acid aminotransferase: ilvE.
  beta-D-Glucose <=> beta-D-Glucose 6-phosphate. ATP + beta-D-Glucose <=> ADP + beta-D-Glucose 6-phosphate (R01600, EC 2.7.1.2). Catalysed by glucokinase: glk.
  alpha-D-Glucose <=> alpha-D-Glucose 6-phosphate. ATP + alpha-D-Glucose <=> ADP + alpha-D-Glucose 6-phosphate (R01786, EC 2.7.1.2). Catalysed by glucokinase: glk.
  N-Acetylornithine <=> N-Acetyl-L-glutamate 5-semialdehyde. N-Acetylornithine + 2-Oxoglutarate <=> N-Acetyl-L-glutamate 5-semialdehyde + L-Glutamate (R02283, EC 2.6.1.11). Catalysed by acetylornithine/N-succinyldiaminopimelate aminotransferase: argD (SYNPCC7002_A0326).
  Bilirubin <=> Biliverdin. Bilirubin + NAD+ <=> Biliverdin + NADH + H+ (R02391, EC 1.3.1.24). Catalysed by biliverdin reductase: bvdR (SYNPCC7002_A2324).
  Bilirubin <=> Biliverdin. Bilirubin + NADP+ <=> Biliverdin + NADPH + H+ (R02393, EC 1.3.1.24). Catalysed by biliverdin reductase: bvdR.
  Prunasin <=> Mandelonitrile. Prunasin + H2O <=> Mandelonitrile + D-Glucose (R02558, EC 3.2.1.21). Catalysed by beta-glucosidase: SYNPCC7002_A0075.
  Prunasin <=> Amygdalin. Prunasin + D-Glucose <=> Amygdalin + H2O (R02985, EC 3.2.1.21). Catalysed by beta-glucosidase: SYNPCC7002_A0075.
  5-Phosphoribosylamine <=> 5'-Phosphoribosylglycinamide. ATP + 5-Phosphoribosylamine + Glycine <=> ADP + Orthophosphate + 5'-Phosphoribosylglycinamide (R04144, EC 6.3.4.13). Catalysed by phosphoribosylamine---glycine ligase: purD (SYNPCC7002_A1406).
  5'-Phosphoribosylglycinamide <=> 5'-Phosphoribosyl-N-formylglycinamide. 10-Formyltetrahydrofolate + 5'-Phosphoribosylglycinamide <=> Tetrahydrofolate + 5'-Phosphoribosyl-N-formylglycinamide (R04325, EC 2.1.2.2). Catalysed by phosphoribosylglycinamide formyltransferase 1: purN (SYNPCC7002_A0007).
  5'-Phosphoribosyl-N-formylglycinamide <=> 2-(Formamido)-N1-(5'-phosphoribosyl)acetamidine. ATP + 5'-Phosphoribosyl-N-formylglycinamide + L-Glutamine + H2O <=> ADP + Orthophosphate + 2-(Formamido)-N1-(5'-phosphoribosyl)acetamidine + L-Glutamate (R04463, EC 6.3.5.3). Catalysed by phosphoribosylformylglycinamidine synthase subunit PurS: purS (SYNPCC7002_A1546); phosphoribosylformylglycinamidine synthase subunit PurQ / glutaminase: purQ; phosphoribosylformylglycinamidine synthase subunit PurL: purL (SYNPCC7002_A1667).
  2-(Formamido)-N1-(5'-phosphoribosyl)acetamidine <=> Aminoimidazole ribotide. ATP + 2-(Formamido)-N1-(5'-phosphoribosyl)acetamidine <=> ADP + Orthophosphate + Aminoimidazole ribotide (R04208, EC 6.3.3.1). Catalysed by phosphoribosylformylglycinamidine cyclo-ligase: purM (SYNPCC7002_A0345).
  Aminoimidazole ribotide <=> 5-Carboxyamino-1-(5-phospho-D-ribosyl)imidazole. ATP + Aminoimidazole ribotide + HCO3- <=> ADP + Orthophosphate + 5-Carboxyamino-1-(5-phospho-D-ribosyl)imidazole (R07404, EC 6.3.4.18). Catalysed by 5-(carboxyamino)imidazole ribonucleotide synthase: purK (SYNPCC7002_A0606).
  5-Carboxyamino-1-(5-phospho-D-ribosyl)imidazole <=> 1-(5-Phospho-D-ribosyl)-5-amino-4-imidazolecarboxylate (R07405, EC 5.4.99.18). Catalysed by 5-(carboxyamino)imidazole ribonucleotide mutase: purE (SYNPCC7002_A2826).
  1-(5-Phospho-D-ribosyl)-5-amino-4-imidazolecarboxylate <=> 1-(5'-Phosphoribosyl)-5-amino-4-(N-succinocarboxamide)-imidazole. ATP + 1-(5-Phospho-D-ribosyl)-5-amino-4-imidazolecarboxylate + L-Aspartate <=> ADP + Orthophosphate + 1-(5'-Phosphoribosyl)-5-amino-4-(N-succinocarboxamide)-imidazole (R04591, EC 6.3.2.6). Catalysed by phosphoribosylaminoimidazole-succinocarboxamide synthase: purC (SYNPCC7002_A0317).
  1-(5'-Phosphoribosyl)-5-amino-4-(N-succinocarboxamide)-imidazole <=> 1-(5'-Phosphoribosyl)-5-amino-4-imidazolecarboxamide. 1-(5'-Phosphoribosyl)-5-amino-4-(N-succinocarboxamide)-imidazole <=> Fumarate + 1-(5'-Phosphoribosyl)-5-amino-4-imidazolecarboxamide (R04559, EC 4.3.2.2). Catalysed by adenylosuccinate lyase: purB (SYNPCC7002_A2653).
  1-(5'-Phosphoribosyl)-5-amino-4-imidazolecarboxamide <=> 1-(5'-Phosphoribosyl)-5-formamido-4-imidazolecarboxamide. 10-Formyltetrahydrofolate + 1-(5'-Phosphoribosyl)-5-amino-4-imidazolecarboxamide <=> Tetrahydrofolate + 1-(5'-Phosphoribosyl)-5-formamido-4-imidazolecarboxamide (R04560, EC 2.1.2.3). Catalysed by phosphoribosylaminoimidazolecarboxamide formyltransferase / IMP cyclohydrolase: purH.
  5'-Phosphoribosylglycinamide <=> 5'-Phosphoribosyl-N-formylglycinamide. Formate + ATP + 5'-Phosphoribosylglycinamide <=> ADP + Orthophosphate + 5'-Phosphoribosyl-N-formylglycinamide (R06974, EC 6.3.1.21). Catalysed by phosphoribosylglycinamide formyltransferase 2: purT (SYNPCC7002_A2030).
  Chlorophyllide <=> Protochlorophyllide. Chlorophyllide + NADP+ <=> Protochlorophyllide + NADPH + H+ (R03845, EC 1.3.1.33). Catalysed by protochlorophyllide reductase: por (SYNPCC7002_A0210).
  Chlorophyllide <=> Protochlorophyllide. Chlorophyllide + Oxidized ferredoxin + 2 ADP + 2 Orthophosphate <=> Protochlorophyllide + Reduced ferredoxin + 2 ATP + 2 H2O (R06282, EC 1.3.7.7). Catalysed by light-independent protochlorophyllide reductase subunit L: chlL (SYNPCC7002_A2347); light-independent protochlorophyllide reductase subunit N: chlN (SYNPCC7002_A2345); light-independent protochlorophyllide reductase subunit B: chlB (SYNPCC7002_A1652).
  Chlorophyllide <=> Chlorophyll a. Chlorophyllide + Phytyl diphosphate <=> Chlorophyll a + Diphosphate (R06284, EC 2.5.1.62). Catalysed by chlorophyll/bacteriochlorophyll a synthase: chlG (SYNPCC7002_A0548).
  Chlorophyllide b <=> Chlorophyll b. Chlorophyllide b + Phytyl diphosphate <=> Chlorophyll b + Diphosphate (R09067, EC 2.5.1.62). Catalysed by chlorophyll/bacteriochlorophyll a synthase: chlG.
  Bacteriochlorophyllide a <=> Geranylgeranyl bacteriochlorophyllide a. Geranylgeranyl diphosphate + Bacteriochlorophyllide a <=> Geranylgeranyl bacteriochlorophyllide a + Diphosphate (R11514, EC 2.5.1.133). Catalysed by chlorophyll/bacteriochlorophyll a synthase: chlG.
  Divinyl chlorophyllide a <=> Divinylprotochlorophyllide. Divinyl chlorophyllide a + NADP+ <=> Divinylprotochlorophyllide + NADPH + H+ (R06286, EC 1.3.1.33). Catalysed by protochlorophyllide reductase: por.
  Bacteriochlorophyll a <=> Geranylgeranyl bacteriochlorophyllide a. Bacteriochlorophyll a + 3 NADP+ <=> Geranylgeranyl bacteriochlorophyllide a + 3 NADPH + 3 H+ (R11226, EC 1.3.1.111). Catalysed by geranylgeranyl diphosphate/geranylgeranyl-bacteriochlorophyllide a reductase: chlP.
  D-Fructose <=> D-Fructose 6-phosphate. ATP + D-Fructose <=> ADP + D-Fructose 6-phosphate (R00760, EC 2.7.1.4). Catalysed by fructokinase: PfkB family of carbohydrate kinases (SYNPCC7002_A0886).
  UDP-glucose <=> Sucrose 6'-phosphate. UDP-glucose + D-Fructose 6-phosphate <=> UDP + Sucrose 6'-phosphate (R00766, EC 2.4.1.14). Catalysed by sucrose-phosphate synthase: spsA (SYNPCC7002_A0888).
  Sucrose 6'-phosphate <=> Sucrose. Sucrose 6'-phosphate + H2O <=> Sucrose + Orthophosphate (R00805, EC 3.1.3.24). Catalysed by sucrose-6-phosphatase: SYNPCC7002_A0887.
  Links UDP-glucose and UDP-6-sulfoquinovose. UDP-glucose + Sulfite <=> UDP-6-sulfoquinovose + H2O (R05775, EC 3.13.1.1). Catalysed by UDP-sulfoquinovose synthase: wcaG (SYNPCC7002_A0847).
  Prephytoene diphosphate <=> all-trans-Phytoene + Diphosphate (R07270, EC 2.5.1.32). Catalysed by 15-cis-phytoene synthase: crtB.
  Enzyme N6-(dihydrolipoyl)lysine + NAD+ <=> Enzyme N6-(lipoyl)lysine + NADH + H+ (R07618, EC 1.8.1.4). Catalysed by dihydrolipoyl dehydrogenase: ipdA.

Other genes on the map
  plsX (SYNPCC7002_A0526): fatty acid/phospholipid synthesis protein PlsX [K03621; EC 2.3.1.274]

Name of this pathway: Biosynthesis of secondary metabolites - Picosynechococcus sp. PCC 7002
KEGG pathway syp01110

Modules complete in this genome
  Lysine biosynthesis, DAP aminotransferase pathway, aspartate => lysine (M00527)
  Tocopherol/tocotorienol biosynthesis, homogentisate + phytyl/geranylgeranyl-PP => tocopherol/tocotorienol (M00112)
  Valine/isoleucine biosynthesis, pyruvate => valine / 2-oxobutanoate => isoleucine (M00019)
  Cysteine biosynthesis, serine => cysteine (M00021)
  Tryptophan biosynthesis, chorismate => tryptophan (M00023)
  C10-C20 isoprenoid biosynthesis, bacteria (M00364)
  Threonine biosynthesis, aspartate => homoserine => threonine (M00018)
  Heme biosynthesis, plants and bacteria, glutamate => heme (M00121)
  C5 isoprenoid biosynthesis, non-mevalonate pathway (M00096)
  Lycopene biosynthesis, geranylgeranyl-PP => lycopene (M00097)
  Leucine biosynthesis, 2-oxoisovalerate => 2-oxoisocaproate (M00432)
  Ornithine-ammonia cycle (M00978)
  Zeaxanthin biosynthesis, lycopene => beta-carotene => zeaxanthin (M01045)

Related pathways
  Glycolysis / Gluconeogenesis; Citrate cycle (TCA cycle); Pentose phosphate pathway; Ubiquinone and other terpenoid-quinone biosynthesis; Arginine biosynthesis; Purine metabolism; Alanine, aspartate and glutamate metabolism; Glycine, serine and threonine metabolism; Monobactam biosynthesis; Cysteine and methionine metabolism; Valine, leucine and isoleucine degradation; Valine, leucine and isoleucine biosynthesis; Lysine biosynthesis; Carbapenem biosynthesis; Histidine metabolism; Tryptophan metabolism; Phenylalanine, tyrosine and tryptophan biosynthesis; Novobiocin biosynthesis; Phenazine biosynthesis; Cyanoamino acid metabolism; Starch and sucrose metabolism; Streptomycin biosynthesis; Glycerophospholipid metabolism; Glyoxylate and dicarboxylate metabolism; Butanoate metabolism; Riboflavin metabolism; Pantothenate and CoA biosynthesis; Porphyrin metabolism; Terpenoid backbone biosynthesis; Carotenoid biosynthesis; Biosynthesis of various plant secondary metabolites
